AGORA2 Staphylococcus aureus M0066: Nucleotide interconversion
Organism: Staphylococcus aureus M0066
67 reactions and 30 genes.

1. 2,3-Cyclic UMP 3-nucleotidohydrolase (23PDE2), EC 3.1.4.16
   2,3-cyclic UMP(1-) + H2O → 3-UMP(2-) + H+  (cytosol)
   Genes: SWM_RS11650 or SWM_RS07455

2. 2,3-Cyclic CMP 3-nucleotidohydrolase (23PDE4), EC 3.1.4.16
   2,3-Cyclic CMP + H2O → 3-cmp + H+  (cytosol)
   Genes: SWM_RS11650 or SWM_RS07455

3. 2,3-Cyclic AMP 3-nucleotidohydrolase (23PDE7), EC 3.1.4.16
   2,3-Cyclic AMP + H2O → 3-AMP(2-) + H+  (cytosol)
   Genes: SWM_RS07455 or SWM_RS11650

4. 2,3-Cyclic GMP 3-nucleotidohydrolase (23PDE9), EC 3.1.4.16
   2,3-Cyclic GMP + H2O → 3-GMP + H+  (cytosol)
   Genes: SWM_RS11650 or SWM_RS07455

5. Adenylate Kinase (ADK1), EC 2.7.4.3
   AMP + ATP ⇌ 2 ADP  (cytosol)
   Genes: 1157009.3.66_17.peg

6. adenylate kinase (Inorganic triphosphate) (ADK2), EC 2.7.4.3
   AMP + triphosphate(5-) ⇌ ADP + Diphosphate  (cytosol)
   Genes: SWM_RS04425

7. Adentylate Kinase (GTP) (ADK3), EC 2.7.4.10, 2.7.4.4
   AMP + GTP ⇌ ADP + GDP  (cytosol)
   Genes: 1157009.3.66_17.peg

8. Adenylate Cyclase (ADNCYC), EC 4.6.1.1
   ATP → 3,5-cyclic AMP(1-) + Diphosphate  (cytosol)
   Genes: SWM_RS11550 or SWM_RS11550

9. ADPribose Diphosphatase (ADPRDP), EC 3.6.1.13
   ADPribose + H2O → AMP + 2 H+ + alpha-D-Ribose 5-phosphate  (cytosol)
   Genes: SWM_RS14585

10. 3, 5-Bisphosphate Nucleotidase (BPNT), EC 3.1.3.7, 3.1.3.97
   H2O + adenosine 3,5-bismonophosphate(4-) → AMP + phosphate  (cytosol)

11. ATPcytidine 5-Phosphotransferase (CYTDK1), EC 2.7.1.213, 2.7.1.48
   ATP + Cytidine → ADP + CMP + H+  (cytosol)
   Genes: SWM_RS15135

12. cytidine kinase (GTP) (CYTDK2), EC 2.7.1.213, 2.7.1.48
   Cytidine + GTP → CMP + GDP + H+  (cytosol)
   Genes: SWM_RS15135

13. Cytidylate Kinase (CMP) (CYTK1), EC 2.7.4.14, 2.7.4.25
   ATP + CMP ⇌ ADP + CDP  (cytosol)
   Genes: SWM_RS14190

14. adenylate kinase (CTP) (ADK5)
   AMP + CTP ⇌ ADP + CDP  (cytosol)
   Genes: 1157009.3.66_17.peg

15. Nucleoside-Diphosphate Kinase (ATP:CDP) (NDPK3), EC 2.7.4.6
   ATP + CDP ⇌ ADP + CTP  (cytosol)
   Genes: SWM_RS14150

16. ribonucleoside-triphosphate reductase (CTP) (RNTR3), EC 1.17.4.2
   CTP + Reduced thioredoxin → dCTP + H2O + Oxidized thioredoxin  (cytosol)
   Genes: SWM_RS06330

17. adenylate kinase (dCTP) (ADK8)
   AMP + dCTP ⇌ ADP + dCDP  (cytosol)
   Genes: 1157009.3.66_17.peg

18. Cytidylate Kinase (dCMP) (CYTK2), EC 2.7.4.13, 2.7.4.14, 2.7.4.25
   ATP + dCMP ⇌ ADP + dCDP  (cytosol)
   Genes: SWM_RS14190

19. Nucleoside-Diphosphate Kinase (ATP:dCDP) (NDPK7), EC 2.7.4.6
   ATP + dCDP ⇌ ADP + dCTP  (cytosol)
   Genes: SWM_RS14150

20. Ribonucleoside-Diphosphate Reductase (CDP) (RNDR3), EC 1.17.4.1
   CDP + Reduced thioredoxin → dCDP + H2O + Oxidized thioredoxin  (cytosol)
   Genes: SWM_RS10320 and SWM_RS10325 and SWM_RS10315

21. Deoxyuridine Kinase (ATP:Deoxyuridine) (DURIK1), EC 2.7.1.145, 2.7.1.21
   ATP + Deoxyuridine → ADP + dUMP + H+  (cytosol)
   Genes: SWM_RS17675

22. Thymidylate Synthase (TMDS), EC 2.1.1.45
   dUMP + 5,10-Methylenetetrahydrofolate → 7,8-Dihydrofolate + dTMP  (cytosol)
   Genes: 1157009.3.1976_20.peg

23. DTMP Kinase (DTMPK), EC 2.7.4.12, 2.7.4.13, 2.7.4.9
   ATP + dTMP → ADP + dTDP  (cytosol)
   Genes: SWM_RS08995

24. adenylate kinase (dTTP) (ADK10)
   AMP + dTTP ⇌ ADP + dTDP  (cytosol)
   Genes: 1157009.3.66_17.peg

25. Nucleoside-Diphosphate Kinase (ATP:dTDP) (NDPK4), EC 2.7.4.6
   ATP + dTDP ⇌ ADP + dTTP  (cytosol)
   Genes: SWM_RS14150

26. Deoxyuridine Phosphorylase (DURIPP), EC 2.4.2.1, 2.4.2.2, 2.4.2.3, 2.4.2.4
   Deoxyuridine + phosphate ⇌ 2-Deoxy-D-ribose 1-phosphate + uracil  (cytosol)
   Genes: (SWM_RS17770 or SWM_RS07410) or SWM_RS17760

27. Inosine hydrolase (INSH), EC 3.2.2.8
   H2O + Inosine → Hypoxanthine + D-ribose  (cytosol)
   Genes: SWM_RS07935

28. Nucleoside-Diphosphate Kinase (ATP:GDP) (NDPK1), EC 2.7.4.6
   ATP + GDP ⇌ ADP + GTP  (cytosol)
   Genes: SWM_RS14150

29. Nucleoside-Diphosphate Kinase (ATP:UDP) (NDPK2), EC 2.7.4.6
   ATP + UDP ⇌ ADP + UTP  (cytosol)
   Genes: 1157009.3.2018_16.peg

30. CTP Synthase (NH3) (CTPS1), EC 6.3.4.2
   ATP + Ammonium + UTP → ADP + CTP + 2 H+ + phosphate  (cytosol)
   Genes: SWM_RS17715

31. UTPcytidine 5-phosphotransferase (CYTDK4), EC 2.7.1.48
   Cytidine + UTP → CMP + H+ + UDP  (cytosol)
   Genes: SWM_RS15135

32. ribonucleoside-triphosphate reductase (UTP) (RNTR4), EC 1.17.4.2
   Reduced thioredoxin + UTP → dUTP + H2O + Oxidized thioredoxin  (cytosol)
   Genes: SWM_RS06330

33. adenylate kinase (dUTP) (ADK11)
   AMP + dUTP ⇌ ADP + dUDP  (cytosol)
   Genes: 1157009.3.66_17.peg

34. Nucleoside-Diphosphate Kinase (ATP:dUDP) (NDPK6), EC 2.7.4.6
   ATP + dUDP ⇌ ADP + dUTP  (cytosol)
   Genes: SWM_RS14150

35. Uridine triphosphate:AMP phosphotransferase (UTPATPT), EC 2.7.4.10
   AMP + UTP ⇌ ADP + UDP  (cytosol)
   Genes: 1157009.3.66_17.peg

36. 5-Nucleotidase (AMP) (NTD7), EC 3.1.3.5
   AMP + H2O → Adenosine + phosphate  (cytosol)
   Genes: SWM_RS06930

37. Purine-Nucleoside Phosphorylase (Adenosine) (PUNP1), EC 2.4.2.1
   Adenosine + phosphate ⇌ Adenine + alpha-D-Ribose 1-phosphate  (cytosol)
   Genes: SWM_RS17770 or SWM_RS07410

38. Purine-Nucleoside Phosphorylase (Xanthosine) (PUNP7), EC 2.4.2.-, 2.4.2.1
   phosphate + xanthosine ⇌ alpha-D-Ribose 1-phosphate + Xanthine  (cytosol)
   Genes: SWM_RS17770 or SWM_RS07410

39. Ribonucleoside-Diphosphate Reductase (ADP) (RNDR1), EC 1.17.4.1
   ADP + Reduced thioredoxin → dADP + H2O + Oxidized thioredoxin  (cytosol)
   Genes: SWM_RS10315 and SWM_RS10325 and SWM_RS10320

40. adenylate kinase (dATP) (ADK7)
   AMP + dATP ⇌ ADP + dADP  (cytosol)
   Genes: 1157009.3.66_17.peg

41. guanylate kinase (GMPdATP) (GK2), EC 2.7.4.8
   dATP + GMP ⇌ dADP + GDP  (cytosol)
   Genes: SWM_RS12565

42. Nucleoside-Diphosphate Kinase (ATP:dADP) (NDPK8), EC 2.7.4.6
   ATP + dADP ⇌ ADP + dATP  (cytosol)
   Genes: SWM_RS14150

43. ATP:AMP Phosphotransferase Ec:2.7.4.11 (r0345)
   ATP + dAMP(2-) ⇌ ADP + dADP  (cytosol)
   Genes: SWM_RS04425

44. Ribonucleoside-Diphosphate Reductase (GDP) (RNDR2), EC 1.17.4.1
   GDP + Reduced thioredoxin → dGDP + H2O + Oxidized thioredoxin  (cytosol)
   Genes: SWM_RS10325 and SWM_RS10315 and SWM_RS10320

45. adenylate kinase (dGTP) (ADK9)
   AMP + dGTP ⇌ ADP + dGDP  (cytosol)
   Genes: 1157009.3.66_17.peg

46. Deoxyguanylate Kinase (dGMP:ATP) (DGK1), EC 2.7.4.12, 2.7.4.13, 2.7.4.8
   ATP + dGMP ⇌ ADP + dGDP  (cytosol)
   Genes: SWM_RS12565

47. Nucleoside-Diphosphate Kinase (ATP:dGDP) (NDPK5), EC 2.7.4.6
   ATP + dGDP ⇌ ADP + dGTP  (cytosol)
   Genes: SWM_RS14150

48. Ribonucleoside-Diphosphate Reductase (UDP) (RNDR4), EC 1.17.4.1
   Reduced thioredoxin + UDP → dUDP + H2O + Oxidized thioredoxin  (cytosol)
   Genes: SWM_RS10325 and SWM_RS10315 and SWM_RS10320

49. ribonucleoside-triphosphate reductase (ATP) (RNTR1), EC 1.17.4.2
   ATP + Reduced thioredoxin → dATP + H2O + Oxidized thioredoxin  (cytosol)
   Genes: SWM_RS06330

50. ribonucleoside-triphosphate reductase (GTP) (RNTR2), EC 1.17.4.2
   GTP + Reduced thioredoxin → dGTP + H2O + Oxidized thioredoxin  (cytosol)
   Genes: SWM_RS06330

51. Thymidine Kinase (ATP:Thymidine) (TMDK1), EC 2.7.1.145, 2.7.1.21
   ATP + Thymidine → ADP + dTMP + H+  (cytosol)
   Genes: SWM_RS17675

52. uridylate kinase (UMP) (URIDK1), EC 2.7.4.22
   ATP + UMP → ADP + UDP  (cytosol)

53. Adenylosuccinate Synthase (ADSS), EC 6.3.4.4
   L-aspartate + GTP + IMP → N6-(1,2-Dicarboxyethyl)-AMP + GDP + 2 H+ + phosphate  (cytosol)
   Genes: 1157009.3.561.peg

54. ITPcytidine 5-phosphotransferase (CYTDK3), EC 2.7.4.14
   Cytidine + ITP(3-) → CMP + H+ + IDP(3-)  (cytosol)
   Genes: SWM_RS14190

55. Nucleoside-Diphosphate Kinase (ATP:IDP) (NDPK9), EC 2.7.4.6
   ATP + IDP(3-) ⇌ ADP + ITP(3-)  (cytosol)
   Genes: SWM_RS14150

56. Deoxyadenosine Kinase (DADNK), EC 2.7.1.145, 2.7.1.74, 2.7.1.76
   ATP + 2-deoxyadenosine → ADP + dAMP(2-) + H+  (cytosol)
   Genes: (SWM_RS09460 or SWM_RS09455) and (SWM_RS09455 or SWM_RS09460)

57. 5-Nucleotidase (dAMP) (NTD6), EC 3.1.3.5, 3.1.3.89
   dAMP(2-) + H2O → 2-deoxyadenosine + phosphate  (cytosol)
   Genes: SWM_RS06930

58. Guanylate Kinase (GMP:ATP) (GK1), EC 2.7.4.8
   ATP + GMP ⇌ ADP + GDP  (cytosol)
   Genes: SWM_RS12565

59. GMP Reductase (GMPR), EC 1.7.1.7
   GMP + 2 H+ + NADPH → IMP + NADP+ + Ammonium  (cytosol)
   Genes: 1157009.3.1888.peg

60. IMP Dehydrogenase (IMPD), EC 1.1.1.205
   H2O + IMP + NAD+ → H+ + NADH + Xanthosine 5-phosphate  (cytosol)
   Genes: 1157009.3.918_21.peg

61. GMP Synthase (GMPS2), EC 6.3.5.2
   ATP + L-glutamine + H2O + Xanthosine 5-phosphate → AMP + L-glutamate + GMP + 2 H+ + Diphosphate  (cytosol)
   Genes: 1157009.3.917_17.peg

62. 5-Nucleotidase (GMP) (NTD9), EC 3.1.3.5
   GMP + H2O → Guanosine + phosphate  (cytosol)
   Genes: SWM_RS06930

63. Guanosine ribohydrolase (GNNUC), EC 3.2.2.1
   Guanosine + H2O → Guanine + D-ribose  (cytosol)
   Genes: SWM_RS07935

64. 5-Nucleotidase (XMP) (NTD10), EC 3.1.3.5
   H2O + Xanthosine 5-phosphate → phosphate + xanthosine  (cytosol)
   Genes: SWM_RS06930

65. Xanthosine hydrolase (XTSNH), EC 3.2.2.8
   H2O + xanthosine → D-ribose + Xanthine  (cytosol)
   Genes: SWM_RS07935

66. 5-Nucleotidase (dGMP) (NTD8), EC 3.1.3.5, 3.1.3.89
   dGMP + H2O → Deoxyguanosine + phosphate  (cytosol)
   Genes: SWM_RS06930

67. ATP:Deoxyguanosine 5-Phosphotransferase (r0456), EC 2.7.1.113
   ATP + Deoxyguanosine → ADP + dGMP + H+  (cytosol)
   Genes: (SWM_RS09455 or SWM_RS09460) and (SWM_RS09455 or SWM_RS09460)